SRR9220534.asm1 (Gibbons-Lab/2021_microbiome_course_data): Transport (part 1 of 2)
Organism: an organism or community that the file does not name
219 reactions and 246 genes.
The model file names no subsystems; reactions are grouped by the subsystem or pathway that their identifiers have in BiGG, VMH, KEGG or MetaCyc, so a group may be only a fragment of its pathway.

1. 2  hydroxymethyl phenol transport inout via proton symport
   2 Hydroxymethyl phenol [extracellular space] + H+ [extracellular space] <-> 2 Hydroxymethyl phenol [cytosol] + H+ [cytosol]
   MetaNetX MNXR94804

2. 4-hydroxy-L-threonine transport
   4-Hydroxy-L-threonine [extracellular space] <-> 4-Hydroxy-L-threonine [periplasm]
   Genes: k141_34_9 or k141_51_12 or k141_56_62 or k141_68_37
   MetaNetX MNXR95025

3. N-Acetyl-D-glucosamine transport via PEP:Pyr PTS
   N-Acetyl-D-glucosamine [extracellular space] + Phosphoenolpyruvate [cytosol] -> N-Acetyl-D-glucosamine 6-phosphate [cytosol] + Pyruvate [cytosol]
   Genes: k141_108_57 or k141_64_142 or (k141_50_64 and k141_64_142) or (k141_15_49 and k141_50_64 and k141_64_142)
   MetaNetX MNXR95253

4. Galactose transport via PTS
   D-Galactose [extracellular space] + Phosphoenolpyruvate [cytosol] <-> D-Galactose 6-phosphate [cytosol] + Pyruvate [cytosol]
   Genes: k141_37_233 and k141_37_234 and k141_64_142

5. Lactose transport via PEP:Pyr PTS
   Lactose [extracellular space] + Phosphoenolpyruvate [cytosol] <-> Lactose-6-phosphate [cytosol] + Pyruvate [cytosol]
   Genes: k141_37_233 and k141_37_234
   MetaNetX MNXR101001

6. Adenosine transport in via proton symport
   Adenosine [extracellular space] + H+ [extracellular space] -> Adenosine [cytosol] + H+ [cytosol]
   Genes: k141_68_88
   Rhea 29987, 29988; MetaNetX MNXR95461

7. Dipeptide transport via ABC system ala-gln
   Ala-Gln [extracellular space] + ATP [cytosol] + H2O [cytosol] -> ADP [cytosol] + Ala-Gln [cytosol] + H+ [cytosol] + Phosphate [cytosol]
   Genes: k141_37_335

8. Dipeptide transport via ABC system ala-gly
   L-alanylglycine [extracellular space] + ATP [cytosol] + H2O [cytosol] -> ADP [cytosol] + L-alanylglycine [cytosol] + H+ [cytosol] + Phosphate [cytosol]
   Genes: k141_37_335

9. Dipeptide transport via ABC system ala-his
   Ala-His [extracellular space] + ATP [cytosol] + H2O [cytosol] -> ADP [cytosol] + Ala-His [cytosol] + H+ [cytosol] + Phosphate [cytosol]
   Genes: k141_37_335

10. Dipeptide transport via ABC system ala-leu
   Ala-Leu [extracellular space] + ATP [cytosol] + H2O [cytosol] -> ADP [cytosol] + Ala-Leu [cytosol] + H+ [cytosol] + Phosphate [cytosol]
   Genes: k141_37_335

11. Dipeptide transport via ABC system ala-thr
   Ala-L-Thr-L [extracellular space] + ATP [cytosol] + H2O [cytosol] -> ADP [cytosol] + Ala-L-Thr-L [cytosol] + H+ [cytosol] + Phosphate [cytosol]
   Genes: k141_37_335

12. L-alanine transport via ABC system
   L-Alanine [extracellular space] + ATP [cytosol] + H2O [cytosol] -> ADP [cytosol] + L-Alanine [cytosol] + H+ [cytosol] + Phosphate [cytosol]
   Genes: k141_18_66 or k141_30_83 or k141_37_57 or k141_37_58 or (k141_25_79 and k141_25_80 and k141_25_81 and k141_25_82)
   MetaNetX MNXR95703

13. Arbutin transport via PEPPyr PTS
   Arbutin [extracellular space] + Phosphoenolpyruvate [cytosol] -> Arbutin 6-phosphate [cytosol] + Pyruvate [cytosol]
   Genes: k141_64_142 or (k141_108_57 and k141_64_142)
   Rhea 34943, 34944; MetaNetX MNXR95932

14. L-arabinose transport via proton symport
   L-Arabinose [extracellular space] + H+ [extracellular space] -> L-Arabinose [cytosol] + H+ [cytosol]
   Genes: k141_108_184 or k141_76_19
   MetaNetX MNXR95936

15. L-ascorbate transport via PEP:Pyr PTS
   L-Ascorbate [extracellular space] + Phosphoenolpyruvate [cytosol] -> L-ascorbate-6-phosphate [cytosol] + Pyruvate [cytosol]
   Genes: k141_100_13 and k141_64_142

16. L asparagine reversible transport via proton symport
   L-Asparagine [extracellular space] + H+ [extracellular space] -> L-Asparagine [cytosol] + H+ [cytosol]
   Genes: k141_100_65 or k141_33_52 or k141_68_96
   MetaNetX MNXR96066

17. Arsenite transport via diffusion (extracellular to cytoplasm)
   Arsenite [cytosol] <-> Arsenite [extracellular space]
   Genes: k141_25_27

18. Arsenate transporter
   Arsenate [cytosol] -> Arsenate [extracellular space]
   Genes: k141_25_27

19. L-aspartate transport via ABC system, EC 3.6.3.21
   L-Aspartate [extracellular space] + ATP [cytosol] + H2O [cytosol] -> ADP [cytosol] + L-Aspartate [cytosol] + H+ [cytosol] + Phosphate [cytosol]
   Genes: k141_18_66 or k141_30_83 or k141_37_57 or k141_37_58 or (k141_37_57 and k141_37_58) or (k141_50_78 and k141_50_79 and k141_50_80)
   Rhea 29039, 29040; MetaNetX MNXR96103

20. L aspartate reversible transport via proton symport
   L-Aspartate [extracellular space] + H+ [extracellular space] -> L-Aspartate [cytosol] + H+ [cytosol]
   Genes: k141_100_128 or k141_100_65 or k141_33_52 or k141_68_96 or k141_76_23
   MetaNetX MNXR96106

21. Beta Alanine transport in via proton symport
   Beta-Alanine [extracellular space] + H+ [extracellular space] -> Beta-Alanine [cytosol] + H+ [cytosol]
   Genes: k141_108_8
   Rhea 29459, 29460; MetaNetX MNXR96212

22. Butanesulfonate transport via ABC system
   ATP [cytosol] + Butanesulfonate [extracellular space] + H2O [cytosol] -> ADP [cytosol] + Butanesulfonate [cytosol] + H+ [cytosol] + Phosphate [cytosol]
   Genes: k141_105_127 and k141_18_74
   MetaNetX MNXR96350

23. Calcium efflux  via ABC system, EC 3.6.3.8
   ATP [cytosol] + Calcium [cytosol] + H2O [cytosol] -> ADP [cytosol] + Calcium [extracellular space] + H+ [cytosol] + Phosphate [cytosol]
   Genes: k141_48_138
   Rhea 18105, 18106; MetaNetX MNXR96435

24. Calcium transport inout via proton antiporter
   Calcium [cytosol] + H+ [extracellular space] -> Calcium [extracellular space] + H+ [cytosol]
   Genes: k141_20_53
   MetaNetX MNXR96437

25. Cytochrome c peroxidase
   2 Ferrocytochrome c C42H53FeN8O6S2 [cytosol] + Hydrogen peroxide [periplasm] -> 2 Ferricytochrome c C42H52FeN8O6S2 [cytosol] + 2 H2O [periplasm]
   Genes: k141_76_181

26. Cadmium transport out via ABC system, EC 3.6.3.3, 3.6.3.46
   ATP [cytosol] + Cadmium [cytosol] + H2O [cytosol] -> ADP [cytosol] + Cadmium [extracellular space] + H+ [cytosol] + Phosphate [cytosol]
   Genes: k141_105_12 or k141_25_67
   Rhea 12132, 12133; MetaNetX MNXR96495

27. Cellobiose transport via ATP transporter
   ATP [cytosol] + Cellobiose [extracellular space] + H2O [cytosol] -> ADP [cytosol] + Cellobiose [cytosol] + H+ [cytosol] + Phosphate [cytosol]
   Genes: k141_20_131 and k141_20_78
   MetaNetX MNXR96587

28. L-carnitine transport via ABC system
   ATP [cytosol] + L-Carnitine [extracellular space] + H2O [cytosol] -> ADP [cytosol] + L-Carnitine [cytosol] + H+ [cytosol] + Phosphate [cytosol]
   Genes: k141_68_122 or (k141_68_122 and k141_68_123)
   Rhea 38719, 38720; MetaNetX MNXR96905

29. Cytosine transport in via proton symport
   Cytosine [extracellular space] + H+ [extracellular space] -> Cytosine [cytosol] + H+ [cytosol]
   Genes: k141_97_52
   Rhea 29935, 29936; MetaNetX MNXR96929

30. Crotonobetaine transport in via ABC system
   ATP [cytosol] + Crotonobetaine [extracellular space] + H2O [cytosol] -> ADP [cytosol] + Crotonobetaine [cytosol] + H+ [cytosol] + Phosphate [cytosol]
   Genes: k141_68_122 or (k141_68_122 and k141_68_123)
   MetaNetX MNXR96938

31. L-cysteine transport via ABC system, EC 3.6.3.21
   ATP [cytosol] + L-Cysteine [extracellular space] + H2O [cytosol] -> ADP [cytosol] + L-Cysteine [cytosol] + H+ [cytosol] + Phosphate [cytosol]
   Genes: k141_18_66 or k141_30_83 or k141_37_57 or k141_37_58 or (k141_37_57 and k141_64_56)
   Rhea 29783, 29784; MetaNetX MNXR97025

32. Cytidine transport in via proton symport
   Cytidine [extracellular space] + H+ [extracellular space] -> Cytidine [cytosol] + H+ [cytosol]
   Genes: k141_64_128 or k141_68_88 or k141_68_91
   Rhea 29983, 29984; MetaNetX MNXR97044

33. Major Facilitator(MFS) TCDB:2.A.1.14.6
   Chloride [extracellular space] <-> Chloride [cytosol]
   Genes: k141_37_378
   Rhea 29823, 29824; MetaNetX MNXR96797

34. D-alanine transport via proton symport
   D-Alanine [extracellular space] + H+ [extracellular space] -> D-Alanine [cytosol] + H+ [cytosol]
   Genes: k141_23_2 or k141_75_189 or k141_90_4
   Rhea 28903, 28904; MetaNetX MNXR97135

35. Dodecanoate transport via proton symport
   Dodecanoate (n-C12:0) [periplasm] + H+ [periplasm] -> Dodecanoate (n-C12:0) [cytosol] + H+ [cytosol]
   Genes: k141_64_96
   MetaNetX MNXR97210

36. Dihydroxyacetone transport via facilitated diffusion
   Dihydroxyacetone [extracellular space] <-> Dihydroxyacetone [cytosol]
   Genes: k141_46_58
   MetaNetX MNXR97367

37. Dipeptide transport via ABC system  ala asp
   Ala L asp L [extracellular space] + ATP [cytosol] + H2O [cytosol] -> ADP [cytosol] + Ala L asp L [cytosol] + H+ [cytosol] + Phosphate [cytosol]
   Genes: k141_37_335 or (k141_20_156 and k141_20_79 and k141_20_80 and k141_20_81)
   Rhea 37263, 37264; MetaNetX MNXR97467

38. Dipeptide transport via ABC system  gly glu
   ATP [cytosol] + Gly glu L [extracellular space] + H2O [cytosol] -> ADP [cytosol] + Gly glu L [cytosol] + H+ [cytosol] + Phosphate [cytosol]
   Genes: k141_37_335 or (k141_20_156 and k141_20_79 and k141_20_80 and k141_20_81)
   MetaNetX MNXR97468

39. Dipeptide transport via ABC system  met ala
   ATP [cytosol] + H2O [cytosol] + Met L ala L C8H16N2O3S [extracellular space] -> ADP [cytosol] + H+ [cytosol] + Met L ala L C8H16N2O3S [cytosol] + Phosphate [cytosol]
   Genes: k141_37_335 or (k141_20_156 and k141_20_79 and k141_20_80 and k141_20_81)
   MetaNetX MNXR97470

40. Dipeptide transport via ABC system  gly asp
   ATP [cytosol] + Gly asp L [extracellular space] + H2O [cytosol] -> ADP [cytosol] + Gly asp L [cytosol] + H+ [cytosol] + Phosphate [cytosol]
   Genes: k141_37_335 or (k141_20_156 and k141_20_79 and k141_20_80 and k141_20_81)
   MetaNetX MNXR142734

41. Dipeptide transport via ABC system  gly pro L
   ATP [cytosol] + Gly pro L C7H12N2O3 [extracellular space] + H2O [cytosol] -> ADP [cytosol] + Gly pro L C7H12N2O3 [cytosol] + H+ [cytosol] + Phosphate [cytosol]
   Genes: k141_37_335 or (k141_20_156 and k141_20_79 and k141_20_80 and k141_20_81)
   MetaNetX MNXR97472

42. Dipeptide transport via ABC system  cgly
   ATP [cytosol] + Cys Gly [extracellular space] + H2O [cytosol] -> ADP [cytosol] + Cys Gly [cytosol] + H+ [cytosol] + Phosphate [cytosol]
   Genes: k141_37_335 or (k141_20_156 and k141_20_79 and k141_20_80 and k141_20_81)
   MetaNetX MNXR96656

43. Dipeptide transport via ABC system  ala glu
   Ala L glu L [extracellular space] + ATP [cytosol] + H2O [cytosol] -> ADP [cytosol] + Ala L glu L [cytosol] + H+ [cytosol] + Phosphate [cytosol]
   Genes: k141_37_335 or (k141_20_156 and k141_20_79 and k141_20_80 and k141_20_81)
   MetaNetX MNXR97474

44. Dipeptide transport via ABC system  gly asn
   ATP [cytosol] + Gly asn L [extracellular space] + H2O [cytosol] -> ADP [cytosol] + Gly asn L [cytosol] + H+ [cytosol] + Phosphate [cytosol]
   Genes: k141_37_335 or (k141_20_156 and k141_20_79 and k141_20_80 and k141_20_81)
   MetaNetX MNXR97479

45. 5-Deoxy-D-ribose transport by diffusion
   5'-deoxyribose [cytosol] -> 5'-deoxyribose [extracellular space]

46. S-methyl-5-thio-D-ribose 1-phosphate transport via diffusion
   5-Methylthio-5-deoxy-D-ribulose 1-phosphate [cytosol] -> 5-Methylthio-5-deoxy-D-ribulose 1-phosphate [extracellular space]

47. D-serine transport via proton symport
   H+ [extracellular space] + D-Serine [extracellular space] -> H+ [cytosol] + D-Serine [cytosol]
   Genes: k141_23_2 or k141_75_189 or k141_90_4
   MetaNetX MNXR97798

48. 1-deoxy-d-xyluose transport
   1-deoxy-D-xylulose [extracellular space] <-> 1-deoxy-D-xylulose [periplasm]
   Genes: k141_34_9 or k141_51_12 or k141_56_62 or k141_68_37
   Rhea 28446, 28447; MetaNetX MNXR97833

49. Ethanolamine transport inout via proton symport
   Ethanolamine [extracellular space] + H+ [extracellular space] -> Ethanolamine [cytosol] + H+ [cytosol]
   Genes: k141_64_185
   MetaNetX MNXR97975

50. Ethanesulfonate transport via ABC system
   ATP [cytosol] + Ethanesulfonate [extracellular space] + H2O [cytosol] -> ADP [cytosol] + Ethanesulfonate [cytosol] + H+ [cytosol] + Phosphate [cytosol]
   Genes: k141_105_127 and k141_18_74
   MetaNetX MNXR97977

51. Iron (II) transport via ABC system
   ATP [cytosol] + Fe2+ [extracellular space] + H2O [cytosol] -> ADP [cytosol] + Fe2+ [cytosol] + H+ [cytosol] + Phosphate [cytosol]
   Genes: k141_108_418 or k141_25_130 or (k141_108_416 and k141_41_60) or (k141_108_416 and k141_41_60 and k141_41_62) or (k141_41_62 and k141_93_4 and k141_93_5 and k141_93_6)
   MetaNetX MNXR99504

52. Iron transport from ferric-dicitrate via ABC system
   ATP [cytosol] + Fe(III)dicitrate [extracellular space] + H2O [cytosol] -> ADP [cytosol] + 2 Citrate [cytosol] + Iron (Fe3+) [cytosol] + H+ [cytosol] + Phosphate [cytosol]
   Genes: k141_108_416 and k141_41_60

53. Ferric iron uptake, plasma membrane
   Iron (Fe3+) [extracellular space] <-> Iron (Fe3+) [cytosol]
   Genes: k141_18_4 or (k141_18_3 and k141_18_4)
   Rhea 34971, 34972; MetaNetX MNXR99522

54. Iron (III) transport via ABC system, EC 3.6.3.30
   ATP [cytosol] + Iron (Fe3+) [extracellular space] + H2O [cytosol] -> ADP [cytosol] + Iron (Fe3+) [cytosol] + H+ [cytosol] + Phosphate [cytosol]
   Genes: k141_100_170 or k141_20_30 or k141_25_13 or k141_25_14 or k141_41_62 or (k141_20_29 and k141_20_30) or (k141_20_29 and k141_25_14) or (k141_20_30 and k141_25_13) or (k141_25_13 and k141_25_14)
   Rhea 12332, 12333; MetaNetX MNXR99525

55. Iron  III  dicitrate transport via ABC system
   ATP [cytosol] + 2 Citrate [extracellular space] + Iron (Fe3+) [extracellular space] + H2O [cytosol] -> ADP [cytosol] + 2 Citrate [cytosol] + Iron (Fe3+) [cytosol] + H+ [cytosol] + Phosphate [cytosol]
   Genes: k141_25_14 or k141_93_3 or (k141_20_29 and k141_20_30) or (k141_25_13 and k141_25_14) or (k141_108_417 and k141_93_4 and k141_93_6)
   MetaNetX MNXR99538

56. Formate transport in via proton symport
   Formate [extracellular space] + H+ [extracellular space] -> Formate [cytosol] + H+ [cytosol]
   Genes: k141_56_37 or k141_64_226
   MetaNetX MNXR99621

57. D-fructose transport via PEP:Pyr PTS
   D-Fructose [extracellular space] + Phosphoenolpyruvate [cytosol] -> D-Fructose 1-phosphate [cytosol] + Pyruvate [cytosol]
   Genes: k141_68_85 or k141_99_129 or (k141_37_152 and k141_64_142) or (k141_37_152 and k141_99_131) or (k141_37_153 and k141_64_142) or (k141_37_154 and k141_64_142) or (k141_46_83 and k141_46_84) or (k141_64_142 and k141_68_85) or (k141_100_185 and k141_37_152 and k141_99_132) or (k141_100_186 and k141_37_152 and k141_99_131) or (k141_100_186 and k141_37_152 and k141_37_154 and k141_99_131) or (k141_37_152 and k141_37_153 and k141_37_154 and k141_64_142)
   MetaNetX MNXR99661

58. Fumarate reversible transport via symport
   Fumarate [extracellular space] + H+ [extracellular space] -> Fumarate [cytosol] + H+ [cytosol]
   Genes: k141_19_21 or k141_76_166
   MetaNetX MNXR99713

59. D-galactonate transport via proton symport, reversible
   D-Galactonate [extracellular space] + H+ [extracellular space] -> D-Galactonate [cytosol] + H+ [cytosol]
   Genes: k141_48_22
   Rhea 29835, 29836; MetaNetX MNXR99960

60. Galactarate transport in via proton symport
   D Galactarate [extracellular space] + H+ [extracellular space] -> D Galactarate [cytosol] + H+ [cytosol]
   Genes: k141_108_134
   MetaNetX MNXR99962

61. Galactitol transport via PEP:Pyr PTS
   Galactitol [extracellular space] + Phosphoenolpyruvate [cytosol] -> Galactitol 1-phosphate [cytosol] + Pyruvate [cytosol]
   Genes: k141_64_142 or (k141_25_50 and k141_64_142) or (k141_25_50 and k141_68_161)
   MetaNetX MNXR100018

62. D-galacturonate transport via proton symport, reversible
   D-Galacturonate [extracellular space] + H+ [extracellular space] -> D-Galacturonate [cytosol] + H+ [cytosol]
   Genes: k141_48_22
   MetaNetX MNXR100020

63. D-galactose transport via ABC system, EC 3.6.3.17
   ATP [cytosol] + D-Galactose [extracellular space] + H2O [cytosol] -> ADP [cytosol] + D-Galactose [cytosol] + H+ [cytosol] + Phosphate [cytosol]
   Genes: k141_68_102 or (k141_100_171 and k141_100_172 and k141_100_173)
   MetaNetX MNXR100023

64. D galactose transport in via proton symport
   D-Galactose [extracellular space] + H+ [extracellular space] -> D-Galactose [cytosol] + H+ [cytosol]
   Genes: k141_100_83 or k141_108_146 or k141_108_184 or k141_37_196 or k141_75_152
   Rhea 29019, 29020; MetaNetX MNXR100026

65. D-glucosamine transport via PEP:Pyr PTS
   D-Glucosamine [extracellular space] + Phosphoenolpyruvate [cytosol] -> D-Glucosamine 6-phosphate [cytosol] + Pyruvate [cytosol]
   Genes: k141_108_57 or k141_48_140 or k141_64_142 or (k141_50_64 and k141_64_142)
   MetaNetX MNXR100034

66. Gamma butyrobetaine transport in via ABC system
   ATP [cytosol] + Gamma-butyrobetaine [extracellular space] + H2O [cytosol] -> ADP [cytosol] + Gamma-butyrobetaine [cytosol] + H+ [cytosol] + Phosphate [cytosol]
   Genes: k141_68_122 and k141_68_123
   MetaNetX MNXR100052

67. D-gluconate transport via proton symport, reversible
   D-Gluconate [extracellular space] + H+ [extracellular space] -> D-Gluconate [cytosol] + H+ [cytosol]
   Genes: k141_25_123
   Rhea 28831, 28832; MetaNetX MNXR100209

68. D-glucuronate transport via proton symport, reversible
   D-Glucuronate [extracellular space] + H+ [extracellular space] -> D-Glucuronate [cytosol] + H+ [cytosol]
   Genes: k141_108_118 or k141_48_22
   Rhea 28955, 28956; MetaNetX MNXR100234

69. D-glucose transport via ABC system, EC 3.6.3.17
   ATP [cytosol] + D-Glucose [extracellular space] + H2O [cytosol] -> ADP [cytosol] + D-Glucose [cytosol] + H+ [cytosol] + Phosphate [cytosol]
   Genes: k141_25_85 or (k141_100_173 and k141_25_86) or (k141_100_171 and k141_100_172 and k141_100_173) or (k141_100_173 and k141_25_84 and k141_25_86)
   MetaNetX MNXR100236

70. D-glucose transport via PEP:Pyr PTS
   D-Glucose [extracellular space] + Phosphoenolpyruvate [cytosol] -> D-Glucose 6-phosphate [cytosol] + Pyruvate [cytosol]
   Genes: k141_108_57 or (k141_15_49 and k141_64_142) or (k141_37_152 and k141_64_142) or (k141_37_153 and k141_64_142) or (k141_37_154 and k141_64_142) or (k141_37_349 and k141_64_143)
   MetaNetX MNXR100237

71. L-glutamine transport via ABC system, EC 3.6.3.21
   ATP [cytosol] + L-Glutamine [extracellular space] + H2O [cytosol] -> ADP [cytosol] + L-Glutamine [cytosol] + H+ [cytosol] + Phosphate [cytosol]
   Genes: k141_18_66 or k141_30_4 or k141_30_83 or k141_37_57 or k141_37_58 or (k141_30_4 and k141_30_81) or (k141_30_82 and k141_30_83) or (k141_50_80 and k141_64_58) or (k141_30_83 and k141_37_55 and k141_37_57) or (k141_30_81 and k141_30_82 and k141_37_57 and k141_99_1)
   Rhea 29895, 29896; MetaNetX MNXR100258

72. Glucan transport via ATP transporter
   ATP [cytosol] + Beta-1,3/1,4-glucan (Barley, n=6, Glc beta1->3,4 Glc) [extracellular space] + H2O [cytosol] -> ADP [cytosol] + Beta-1,3/1,4-glucan (Barley, n=6, Glc beta1->3,4 Glc) [cytosol] + H+ [cytosol] + Phosphate [cytosol]
   Genes: k141_68_73
   MetaNetX MNXR100279

73. Glucan transport via ATP transporter
   ATP [cytosol] + Beta-1,3/1,4-glucan (Barley, n=4, Glc beta1->3,4 Glc) [extracellular space] + H2O [cytosol] -> ADP [cytosol] + Beta-1,3/1,4-glucan (Barley, n=4, Glc beta1->3,4 Glc) [cytosol] + H+ [cytosol] + Phosphate [cytosol]
   Genes: k141_68_73
   MetaNetX MNXR100280

74. L-glutamate transport via ABC system, EC 3.6.3.21
   ATP [cytosol] + L-Glutamate [extracellular space] + H2O [cytosol] -> ADP [cytosol] + L-Glutamate [cytosol] + H+ [cytosol] + Phosphate [cytosol]
   Genes: k141_18_66 or k141_30_83 or k141_37_57 or k141_37_58 or (k141_30_82 and k141_30_83) or (k141_37_57 and k141_37_58) or (k141_50_78 and k141_50_79 and k141_50_80)
   Rhea 29035, 29036; MetaNetX MNXR100299

75. L glutamate transport via proton symport  reversible
   L-Glutamate [extracellular space] + H+ [extracellular space] -> L-Glutamate [cytosol] + H+ [cytosol]
   Genes: k141_100_128 or k141_37_196 or k141_68_96 or k141_76_23
   MetaNetX MNXR100300

76. Na+/glutamate symport
   L-Glutamate [extracellular space] + Sodium [extracellular space] -> L-Glutamate [cytosol] + Sodium [cytosol]
   Genes: k141_100_128 or k141_37_241 or k141_50_20 or k141_76_23
   Rhea 29031, 29032; MetaNetX MNXR100285

77. Glycerol 3 phosphate transport in via proton symport
   Glycerol 3-phosphate [extracellular space] + H+ [extracellular space] -> Glycerol 3-phosphate [cytosol] + H+ [cytosol]
   Genes: k141_68_9
   MetaNetX MNXR100309

78. Glycine betaine transport via ABC system
   ATP [cytosol] + Glycine betaine [extracellular space] + H2O [cytosol] -> ADP [cytosol] + Glycine betaine [cytosol] + H+ [cytosol] + Phosphate [cytosol]
   Genes: k141_68_122 or (k141_108_24 and k141_108_25) or (k141_68_120 and k141_68_122) or (k141_68_122 and k141_68_123) or (k141_108_24 and k141_68_120 and k141_68_122)
   Rhea 32783, 32784; MetaNetX MNXR100314

79. Glycine betaine transport via proton symport, reversible
   Glycine betaine [extracellular space] + H+ [extracellular space] -> Glycine betaine [cytosol] + H+ [cytosol]
   Genes: k141_6_8
   MetaNetX MNXR100315

80. Sn-Glycerol 3-phosphate transport via ABC system, EC 3.6.3.20
   ATP [cytosol] + Glycerol 3-phosphate [extracellular space] + H2O [cytosol] -> ADP [cytosol] + Glycerol 3-phosphate [cytosol] + H+ [cytosol] + Phosphate [cytosol]
   Genes: (k141_25_83 and k141_25_84) or (k141_25_85 and k141_25_86)
   Rhea 21668, 21669; MetaNetX MNXR100320

81. Glycerol-3-phosphate : phosphate antiporter
   Glycerol 3-phosphate [extracellular space] + Phosphate [cytosol] -> Glycerol 3-phosphate [cytosol] + Phosphate [extracellular space]
   Genes: k141_55_66 or k141_55_92 or k141_68_9
   Rhea 29015, 29016; MetaNetX MNXR100321

82. Gly-Cys ABC transporters
   ATP [cytosol] + Gly-Cys [extracellular space] + H2O [cytosol] -> ADP [cytosol] + Gly-Cys [cytosol] + Phosphate [cytosol]
   Genes: k141_37_335

83. Dipeptide transport via ABC system gly-gln
   ATP [cytosol] + Gly-Gln [extracellular space] + H2O [cytosol] -> ADP [cytosol] + Gly-Gln [cytosol] + H+ [cytosol] + Phosphate [cytosol]
   Genes: k141_37_335

84. Tripeptide transport
   ATP [cytosol] + Glycine-glycine-glutamine tripeptide [extracellular space] + H2O [cytosol] -> ADP [cytosol] + Glycine-glycine-glutamine tripeptide [cytosol] + H+ [cytosol] + Phosphate [cytosol]
   Genes: k141_37_335

85. Gly-Leu ABC transporters
   ATP [cytosol] + Gly-Leu [extracellular space] + H2O [cytosol] -> ADP [cytosol] + Gly-Leu [cytosol] + Phosphate [cytosol]
   Genes: k141_37_335

86. Dipeptide transport via ABC system gly-met
   ATP [cytosol] + Gly-Met [extracellular space] + H2O [cytosol] -> ADP [cytosol] + Gly-Met [cytosol] + H+ [cytosol] + Phosphate [cytosol]
   Genes: k141_37_335

87. Gly-Phe ABC transporters
   ATP [cytosol] + Gly-Phe [extracellular space] + H2O [cytosol] -> ADP [cytosol] + Gly-Phe [cytosol] + Phosphate [cytosol]
   Genes: k141_37_335

88. Gly-Try ABC transporters
   ATP [cytosol] + Gly-Tyr [extracellular space] + H2O [cytosol] -> ADP [cytosol] + Gly-Tyr [cytosol] + Phosphate [cytosol]
   Genes: k141_37_335

89. Glycine transport via ABC system
   ATP [cytosol] + Glycine [periplasm] + H2O [cytosol] -> ADP [cytosol] + Glycine [cytosol] + H+ [cytosol] + Phosphate [cytosol]
   Genes: (k141_25_80 and k141_25_81 and k141_25_82) or (k141_99_1 and k141_99_2 and k141_99_3 and k141_99_4)
   MetaNetX MNXR100367

90. Glutathione transport
   ATP [cytosol] + Reduced glutathione [extracellular space] + H2O [cytosol] -> ADP [cytosol] + Reduced glutathione [cytosol] + H+ [cytosol] + Phosphate [cytosol]
   Genes: (k141_20_80 and k141_30_60) or (k141_37_57 and k141_37_58) or (k141_37_57 and k141_64_56) or (k141_20_130 and k141_20_131 and k141_20_132 and k141_30_60) or (k141_20_130 and k141_20_132 and k141_30_60 and k141_68_73) or (k141_20_131 and k141_20_132 and k141_25_57 and k141_30_60) or (k141_20_131 and k141_20_132 and k141_30_57 and k141_30_60) or (k141_20_132 and k141_25_57 and k141_30_60 and k141_68_73) or (k141_20_132 and k141_30_57 and k141_30_60 and k141_68_73)

91. H2s transport (diffusion)
   Hydrogen sulfide [cytosol] <-> Hydrogen sulfide [extracellular space]
   Genes: none (spontaneous)
   MetaNetX MNXR100494

92. Bicarbonate transport via ABC
   ATP [cytosol] + H2O [cytosol] + Bicarbonate [extracellular space] -> ADP [cytosol] + H+ [cytosol] + Bicarbonate [cytosol] + Phosphate [cytosol]
   Genes: k141_30_72
   MetaNetX MNXR96227

93. Hexadecanoate transport via proton symport
   H+ [periplasm] + Hexadecanoate (n-C16:0) [periplasm] -> H+ [cytosol] + Hexadecanoate (n-C16:0) [cytosol]
   Genes: k141_64_93
   MetaNetX MNXR100583

94. Heme transport via ABC system, EC 3.6.3.41
   ATP [cytosol] + H2O [cytosol] + Protoheme [extracellular space] -> ADP [cytosol] + H+ [cytosol] + Protoheme [cytosol] + Phosphate [cytosol]
   Genes: k141_68_52 or k141_93_6 or (k141_93_5 and k141_93_6)
   Rhea 19261, 19262; MetaNetX MNXR100597

95. Hexanesulfonate transport via ABC system
   ATP [cytosol] + H2O [cytosol] + Hexanesulfonate [extracellular space] -> ADP [cytosol] + H+ [cytosol] + Hexanesulfonate [cytosol] + Phosphate [cytosol]
   Genes: k141_105_127 and k141_18_74
   MetaNetX MNXR100620

96. Mercury transport
   Mercury charged 2 [extracellular space] <-> Mercury charged 2 [cytosol]
   Rhea 32815, 32816; MetaNetX MNXR100625

97. L-histidine transport via ABC system, EC 3.6.3.21
   ATP [cytosol] + H2O [cytosol] + L-Histidine [extracellular space] -> ADP [cytosol] + H+ [cytosol] + L-Histidine [cytosol] + Phosphate [cytosol]
   Genes: k141_18_66 or k141_30_83 or k141_37_57 or k141_37_58 or k141_64_56 or k141_64_57 or k141_64_58 or k141_64_60
   Rhea 29891, 29892; MetaNetX MNXR100644

98. L histidine reversible transport via proton symport
   H+ [extracellular space] + L-Histidine [extracellular space] -> H+ [cytosol] + L-Histidine [cytosol]
   Genes: k141_68_96
   Rhea 37047, 37048; MetaNetX MNXR100645

99. Hydroxymethl pyrimidine phosphate ABC transport
   4-Amino-5-hydroxymethyl-2-methylpyrimidine [extracellular space] + ATP [cytosol] + H2O [cytosol] -> 4-Amino-5-hydroxymethyl-2-methylpyrimidine [cytosol] + ADP [cytosol] + H+ [cytosol] + Phosphate [cytosol]
   Genes: k141_30_72

100. Ydroxyphenylacetate transport in via proton symporter
   4-Hydroxyphenylacetate [extracellular space] + H+ [extracellular space] -> 4-Hydroxyphenylacetate [cytosol] + H+ [cytosol]
   Genes: k141_48_31
   MetaNetX MNXR95020

101. Hydroquinone transport inout via proton symport
   H+ [extracellular space] + Hydroquinone [extracellular space] <-> H+ [cytosol] + Hydroquinone [cytosol]
   MetaNetX MNXR100703

102. L-isoleucine transport via ABC system
   ATP [cytosol] + H2O [cytosol] + L-Isoleucine [extracellular space] -> ADP [cytosol] + H+ [cytosol] + L-Isoleucine [cytosol] + Phosphate [cytosol]
   Genes: k141_18_66 or k141_30_83 or k141_37_57 or k141_37_58 or (k141_25_79 and k141_25_80 and k141_25_81 and k141_25_82)
   Rhea 29819, 29820; MetaNetX MNXR100821

103. L isoleucine reversible transport via proton symport
   H+ [extracellular space] + L-Isoleucine [extracellular space] -> H+ [cytosol] + L-Isoleucine [cytosol]
   Genes: k141_105_96
   MetaNetX MNXR100822

104. Inositol transport in via ABC transport
   ATP [cytosol] + H2O [cytosol] + Myo-Inositol [extracellular space] -> ADP [cytosol] + H+ [cytosol] + Myo-Inositol [cytosol] + Phosphate [cytosol]
   Genes: k141_25_86
   MetaNetX MNXR100846

105. Inositol transport in via proton symport
   H+ [extracellular space] + Myo-Inositol [extracellular space] -> H+ [cytosol] + Myo-Inositol [cytosol]
   Genes: k141_108_184 or k141_108_307 or k141_75_152
   MetaNetX MNXR100841

106. Inosine transport in via proton symport
   H+ [extracellular space] + Inosine [extracellular space] -> H+ [cytosol] + Inosine [cytosol]
   Genes: k141_64_128
   Rhea 29963, 29964; MetaNetX MNXR100850

107. Isethionate transport via ABC system
   ATP [cytosol] + H2O [cytosol] + Isethionate [extracellular space] -> ADP [cytosol] + H+ [cytosol] + Isethionate [cytosol] + Phosphate [cytosol]
   Genes: k141_105_127 and k141_18_74
   MetaNetX MNXR100880

108. Lactose transport via ABC system (import)
   ATP [cytosol] + H2O [cytosol] + Lactose [extracellular space] -> ADP [cytosol] + H+ [cytosol] + Lactose [cytosol] + Phosphate [cytosol]
   Genes: k141_20_131 or k141_25_85 or (k141_25_84 and k141_25_85)
   MetaNetX MNXR101024

109. L-leucine transport via ABC system
   ATP [cytosol] + H2O [cytosol] + L-Leucine [extracellular space] -> ADP [cytosol] + H+ [cytosol] + L-Leucine [cytosol] + Phosphate [cytosol]
   Genes: k141_18_66 or k141_30_83 or k141_37_57 or k141_37_58 or (k141_25_79 and k141_25_80 and k141_25_81 and k141_25_82)
   Rhea 29807, 29808; MetaNetX MNXR101054

110. L-leucine transport in via sodium symport
   L-Leucine [periplasm] + Sodium [periplasm] <-> L-Leucine [cytosol] + Sodium [cytosol]
   Genes: k141_105_96
   Rhea 29263, 29264; MetaNetX MNXR101056

111. L leucine reversible transport via proton symport
   H+ [extracellular space] + L-Leucine [extracellular space] -> H+ [cytosol] + L-Leucine [cytosol]
   Genes: k141_105_96
   MetaNetX MNXR101055

112. Lipoate transport via proton symport
   H+ [extracellular space] + Lipoate [extracellular space] -> H+ [cytosol] + Lipoate [cytosol]
   Genes: k141_75_216

113. Laminoribiose transport via ABC-transporter
   ATP [cytosol] + H2O [cytosol] + Laminaribiose [extracellular space] -> ADP [cytosol] + H+ [cytosol] + Laminaribiose [cytosol] + Phosphate [cytosol]
   Genes: (k141_20_131 and k141_20_78) or (k141_100_171 and k141_100_172 and k141_100_173)
   MetaNetX MNXR101099